Model Exported from COBRA Toolbox (emilpaulitz/PCM): Purine metabolism
Organism: an organism or community that the file does not name
57 reactions and 17 genes.

- (2S)-2-[5-amino-1-(5-O-phosphonato-beta-D-ribosyl)imidazole-4-carboxamido]succinate => 5-amino-1-(5-phospho-D-ribosyl)imidazole-4-carboxamide + Fumarate in the chloroplast. 1-(5'-phosphoribosyl)-5-amino-4-(N-succinocarboxamide)-imidazole AMP-lyase (EC 4.3.2.2), encoded by ATBur_0_1G41210.
- (2S)-2-[5-amino-1-(5-O-phosphonato-beta-D-ribosyl)imidazole-4-carboxamido]succinate => 5-amino-1-(5-phospho-D-ribosyl)imidazole-4-carboxamide + Fumarate in the chloroplast. 1-(5'-phosphoribosyl)-5-amino-4-(N-succinocarboxamide)-imidazole AMP-lyase (EC 4.3.2.2), encoded by ATBur_0_4G25830.
- Aspartate + Inosine 5-Monophosphate + Guanosine triphosphate => Orthophosphate + 2 H+, proton + adenylo-succinate + Guanosine diphosphate in the chloroplast. IMP_L-Aspartate ligase (EC 6.3.4.4), encoded by ATBur_0_3G52650. KEGG R01135.
- Adenosine 5-monophosphate + H2O, water + H+, proton => Inosine 5-Monophosphate + Ammonia in the chloroplast. AMP aminohydrolase, no gene assigned. Evidence and GPR from Uniprot or BRENDA
- H2O, water + Inosine 5-Monophosphate => 5-Formamidoimidazole-4-carboxamide ribotide in the chloroplast. IMP 1,2-hydrolase (decyclizing) (EC 3.5.4.10), encoded by ATBur_0_2G33890.
- 5-Formamidoimidazole-4-carboxamide ribotide => H2O, water + Inosine 5-Monophosphate in the chloroplast. IMP 1,2-hydrolase (decyclizing) (reversible) (EC 3.5.4.10), encoded by ATBur_0_2G33890.
- H2O, water + Adenosine 5-triphosphate => Adenosine 5-monophosphate + Diphosphate, Pyrophosphate + H+, proton in the chloroplast. ATP pyrophosphohydrolase, no gene assigned.
- Adenosine 5-monophosphate + Adenosine 5-triphosphate => 2 Adenosine 5-diphosphate in the chloroplast. ATP:AMP phosphotransferase (EC 2.7.4.3), encoded by ATBur_0_5G35720.
- 2 Adenosine 5-diphosphate => Adenosine 5-monophosphate + Adenosine 5-triphosphate in the chloroplast. ATP:AMP phosphotransferase (reversible) (EC 2.7.4.3), encoded by ATBur_0_5G35720.
- Adenosine 5-triphosphate + Guanosine diphosphate => Adenosine 5-diphosphate + Guanosine triphosphate in the chloroplast. ATP:GDP phosphotransferase (EC 2.7.4.6), encoded by ATBur_0_5G61980.
- Adenosine 5-diphosphate + Nucleoside triphosphate => Adenosine 5-triphosphate + H+, proton + NDP in the chloroplast. ATP:nucleoside-diphosphate phosphotransferase (reversible) (EC 2.7.4.6), encoded by ATBur_0_5G61980.
- Adenosine 5-triphosphate + H+, proton + NDP => Adenosine 5-diphosphate + Nucleoside triphosphate in the chloroplast. ATP:nucleoside-diphosphate phosphotransferase (EC 2.7.4.6), encoded by ATBur_0_5G61980.
- Adenosine 5-diphosphate + 2 H+, proton + Guanosine diphosphate => Adenosine 5-triphosphate + GMP in the chloroplast. ATP:GMP phosphotransferase (reversible), no gene assigned. Imported from aragem model, gpr from Uniprot
- Adenosine 5-triphosphate + GMP => Adenosine 5-diphosphate + 2 H+, proton + Guanosine diphosphate in the chloroplast. ATP:GMP phosphotransferase, no gene assigned. Imported from aragem model, gpr from Uniprot
- Adenosine 5-diphosphate + ITP => Adenosine 5-triphosphate + H+, proton + IDP in the chloroplast. ATP:IDP phosphotransferase (reversible) (EC 2.7.4.6), encoded by ATBur_0_5G61980.
- Adenosine 5-triphosphate + Guanosine triphosphate => Adenosine 5-monophosphate + Guanosine 3'-diphosphate 5'-triphosphate in the chloroplast. ATP:GTP 3'-diphosphotransferase, encoded by ATBur_0_1G49240. Imported from aragem model, gpr from Uniprot
- Adenosine 5-triphosphate + Guanosine triphosphate => Adenosine 5-monophosphate + Guanosine 3'-diphosphate 5'-triphosphate in the chloroplast. ATP:GTP 3'-diphosphotransferase, encoded by ATBur_0_3G23120. Imported from aragem model, gpr from Uniprot
- Adenosine 5-triphosphate + 3 H+, proton + Adenosine 5-phosphosulfate => Adenosine 5-diphosphate + 3'-Phosphoadenylyl sulfate in the chloroplast. ATP:adenylylsulfate 3'-phosphotransferase, encoded by ATBur_0_2G15330. Imported from aragem model, gpr from Uniprot
- Adenosine 5-diphosphate + dADP => Adenosine 5-triphosphate + dAMP in the chloroplast. ATP:dAMP phosphotransferase (reversible), encoded by ATBur_0_5G35720.
- Adenosine 5-triphosphate + H+, proton + IDP => Adenosine 5-diphosphate + ITP in the chloroplast. ATP:IDP phosphotransferase (EC 2.7.4.6), encoded by ATBur_0_5G61980.
- Adenosine 5-diphosphate + dADP => Adenosine 5-triphosphate + dAMP in the chloroplast. ATP:dAMP phosphotransferase (reversible), encoded by ATBur_0_5G47000.
- Adenosine 5-triphosphate + dADP => Adenosine 5-diphosphate + dATP in the chloroplast. ATP:dADP phosphotransferase (EC 2.7.4.6), encoded by ATBur_0_5G61980.
- Adenosine 5-diphosphate + dITP => Adenosine 5-triphosphate + H+, proton + dIDP in the chloroplast. ATP:dIDP phosphotransferase (reversible), encoded by ATBur_0_5G61980.
- Adenosine 5-triphosphate + H+, proton + Guanosine => Adenosine 5-diphosphate + GMP in the chloroplast. ATP:guanosine 5'-phosphotransferase, no gene assigned. Evidence and GPR from Uniprot or BRENDA
- Adenosine 5-triphosphate + Xanthosine 5'-phosphate + Ammonia => Adenosine 5-monophosphate + Diphosphate, Pyrophosphate + 2 H+, proton + GMP in the chloroplast. xanthosine-5'-phosphate:ammonia ligase (AMP-forming), no gene assigned. Evidence and GPR from Uniprot or BRENDA
- Diphosphate, Pyrophosphate + Glutamate + 5-phospho-beta-D-ribosylaminium => H2O, water + Glutamine + 5-Phosphoribosyl 1-pyrophosphate in the chloroplast. 5-phosphoribosylamine:diphosphate phospho-alpha-D-ribosyltransferase (glutamate-amidating) (EC 2.4.2.14), encoded by ATBur_0_2G16500.
- H2O, water + 2 H+, proton + (S)-Ureidoglycolate => Glyoxylate + CO2, carbon dioxide + 2 Ammonia in the chloroplast. (S)-ureidoglycolate amidohydrolase (decarboxylating), no gene assigned. Evidence and GPR from Uniprot or BRENDA
- 5-Aminoimidazole ribonucleotide + CO2, carbon dioxide => H+, proton + 5-amino-1-(5-phosphonato-D-ribosyl)imidazolium-4-carboxylate in the chloroplast. 1-(5-phospho-D-ribosyl)-5-amino-4-imidazolecarboxylate carboxy-lyase (reversible) (EC 4.1.1.21), encoded by ATBur_0_2G36410.
- 2 H+, proton + D-Ribose 5-phosphate => alpha-D-Ribose 1-phosphate in the chloroplast. D-Ribose 1,5-phosphomutase (reversible), encoded by ATBur_0_5G50720.
- alpha-D-Ribose 1-phosphate => 2 H+, proton + D-Ribose 5-phosphate in the chloroplast. D-Ribose 1,5-phosphomutase, encoded by ATBur_0_5G50720.
- H2O, water + H+, proton + Inosine 5-Monophosphate + Nicotinamide adenine dinucleotide => Nicotinamide adenine dinucleotide - reduced + Xanthosine 5'-phosphate in the chloroplast. IMP:NAD+ oxidoreductase, no gene assigned. Evidence and GPR from Uniprot or BRENDA
- Nicotinamide adenine dinucleotide - reduced + Xanthosine 5'-phosphate => H2O, water + H+, proton + Inosine 5-Monophosphate + Nicotinamide adenine dinucleotide in the chloroplast. IMP:NAD+ oxidoreductase (reversible), no gene assigned. Evidence and GPR from Uniprot or BRENDA
- H2O, water + ADP-ribose => Adenosine 5-monophosphate + 4 H+, proton + D-Ribose 5-phosphate in the chloroplast. ADP-ribose ribophosphohydrolase, encoded by ATBur_0_2G40750. Imported from aragem model, gpr from Uniprot
- H2O, water + H+, proton + Adenosine => Inosine + Ammonia in the chloroplast. adenosine aminohydrolase, no gene assigned. Evidence and GPR from Uniprot or BRENDA
- H2O, water + Inosine => Hypoxanthine + D-Ribose in the chloroplast. inosine ribohydrolase, no gene assigned. Evidence and GPR from Uniprot or BRENDA
- Orthophosphate + 2 H+, proton + Inosine => Hypoxanthine + alpha-D-Ribose 1-phosphate in the chloroplast. inosine:phosphate alpha-D-ribosyltransferase, no gene assigned. Evidence and GPR from Uniprot or BRENDA
- Adenine + alpha-D-Ribose 1-phosphate => Orthophosphate + 2 H+, proton + Adenosine in the chloroplast. adenosine:phosphate alpha-D-ribosyltransferase (reversible), no gene assigned. Evidence and GPR from Uniprot or BRENDA
- Orthophosphate + 2 H+, proton + Adenosine => Adenine + alpha-D-Ribose 1-phosphate in the chloroplast. adenosine:phosphate alpha-D-ribosyltransferase, no gene assigned. Evidence and GPR from Uniprot or BRENDA
- Adenosine 5-triphosphate + H+, proton + dGDP => Adenosine 5-diphosphate + dGTP in the chloroplast. ATP:dGDP phosphotransferase, encoded by ATBur_0_5G61980.
- Orthophosphate + 2 H+, proton + Guanosine => Guanine + alpha-D-Ribose 1-phosphate in the chloroplast. guanosine:phosphate alpha-D-ribosyltransferase, no gene assigned. Evidence and GPR from Uniprot or BRENDA
- H2O, water + H+, proton + Allantoate => (S)-Ureidoglycine + CO2, carbon dioxide + Ammonia in the chloroplast. allantoate amidinohydrolase (decarboxylating), no gene assigned. Evidence and GPR from Uniprot or BRENDA
- H2O, water + H+, proton + (S)-Ureidoglycine => (S)-Ureidoglycolate + Ammonia in the chloroplast. ureidoglycine aminohydrolase;, no gene assigned. Evidence and GPR from Uniprot or BRENDA
- Adenosine 5-triphosphate + H+, proton + dIDP => Adenosine 5-diphosphate + dITP in the chloroplast. ATP:dIDP phosphotransferase, encoded by ATBur_0_5G61980.
- H+, proton + 5-amino-1-(5-phosphonato-D-ribosyl)imidazolium-4-carboxylate => 5-Aminoimidazole ribonucleotide + CO2, carbon dioxide in the chloroplast. 1-(5-phospho-D-ribosyl)-5-amino-4-imidazolecarboxylate carboxy-lyase (EC 4.1.1.21), encoded by ATBur_0_2G36410.
- H2O, water + ADP-ribose => Adenosine 5-monophosphate + 4 H+, proton + D-Ribose 5-phosphate in the chloroplast. ADP-ribose ribophosphohydrolase, encoded by ATBur_0_4G19160. Imported from aragem model, gpr from Uniprot
- H2O, water + Glutamine + 5-Phosphoribosyl 1-pyrophosphate => Diphosphate, Pyrophosphate + Glutamate + 5-phospho-beta-D-ribosylaminium in the chloroplast. 5-phosphoribosylamine:diphosphate phospho-alpha-D-ribosyltransferase (glutamate-amidating) (reversible) (EC 2.4.2.14), encoded by ATBur_0_2G16500.
- Diphosphate, Pyrophosphate + Glutamate + 5-phospho-beta-D-ribosylaminium => H2O, water + Glutamine + 5-Phosphoribosyl 1-pyrophosphate in the chloroplast. 5-phosphoribosylamine:diphosphate phospho-alpha-D-ribosyltransferase (glutamate-amidating) (EC 2.4.2.14), encoded by ATBur_0_4G41980.
- H2O, water + Glutamine + 5-Phosphoribosyl 1-pyrophosphate => Diphosphate, Pyrophosphate + Glutamate + 5-phospho-beta-D-ribosylaminium in the chloroplast. 5-phosphoribosylamine:diphosphate phospho-alpha-D-ribosyltransferase (glutamate-amidating) (reversible) (EC 2.4.2.14), encoded by ATBur_0_4G41980.
- Diphosphate, Pyrophosphate + Glutamate + 5-phospho-beta-D-ribosylaminium => H2O, water + Glutamine + 5-Phosphoribosyl 1-pyrophosphate in the chloroplast. 5-phosphoribosylamine:diphosphate phospho-alpha-D-ribosyltransferase (glutamate-amidating) (EC 2.4.2.14), encoded by ATBur_0_4G46020.
- H2O, water + Glutamine + 5-Phosphoribosyl 1-pyrophosphate => Diphosphate, Pyrophosphate + Glutamate + 5-phospho-beta-D-ribosylaminium in the chloroplast. 5-phosphoribosylamine:diphosphate phospho-alpha-D-ribosyltransferase (glutamate-amidating) (reversible) (EC 2.4.2.14), encoded by ATBur_0_4G46020.
- H2O, water + ADP-ribose => Adenosine 5-monophosphate + 2 H+, proton + alpha-D-Ribose 1-phosphate in the chloroplast. rxn01375, encoded by ATBur_0_4G19160. Imported from aragem model, gpr from Uniprot
- H2O, water + Allantoate => Urea + (S)-Ureidoglycolate in the chloroplast. allantoate amidinohydrolase, no gene assigned. Evidence and GPR from Uniprot or BRENDA
- H2O, water + (S)-Allantoin => Allantoate in the chloroplast. (S)-allantoin amidohydrolase, no gene assigned. Evidence and GPR from Uniprot or BRENDA
- Adenosine 5-triphosphate + dAMP => Adenosine 5-diphosphate + dADP in the chloroplast. ATP:dAMP phosphotransferase, encoded by ATBur_0_5G35720.
- Adenosine 5-triphosphate + dAMP => Adenosine 5-diphosphate + dADP in the chloroplast. ATP:dAMP phosphotransferase, encoded by ATBur_0_5G47000.
- adenylo-succinate => Adenosine 5-monophosphate + Fumarate in the chloroplast. N6-(1,2-dicarboxyethyl)AMP AMP-lyase (fumarate-forming) (EC 4.3.2.2), encoded by ATBur_0_1G41210.
- adenylo-succinate => Adenosine 5-monophosphate + Fumarate in the chloroplast. N6-(1,2-dicarboxyethyl)AMP AMP-lyase (fumarate-forming) (EC 4.3.2.2), encoded by ATBur_0_4G25830.

Genes: ATBur_0_3G52650, ATBur_0_5G35720, ATBur_0_5G61980, ATBur_0_1G49240, ATBur_0_3G23120, ATBur_0_2G15330, ATBur_0_2G40750, ATBur_0_4G19160, ATBur_0_5G50720, ATBur_0_2G16500, ATBur_0_4G41980, ATBur_0_4G46020, ATBur_0_1G41210, ATBur_0_4G25830, ATBur_0_2G33890, ATBur_0_5G47000, ATBur_0_2G36410